One subsystem of AGORA2 Streptococcus mitis SK579, a genome-scale metabolic model of Streptococcus mitis SK579, version 2.01: 7 reactions and 14 genes.

1. (2E,6E)-farnesyl-diphosphate diphosphate-lyase(alpha-farnesene-forming)
   Farnesyl diphosphate <-> alpha-Farnesene + Diphosphate  (cytosol)
   Genes: HMPREF1110_RS05245 or WP_001269841.1

2. Hydroxymethylglutaryl CoA reductase (ir), EC 1.1.1.88
   2 H+ + Hydroxymethylglutaryl-CoA + 2 NADH -> CoA + (R)-mevalonate + 2 NAD+  (cytosol)
   Genes: HMPREF1110_RS07875
   MetaNetX MNXR14942

3. Mevalonate Kinase (ATP) Cytosol
   ATP + (R)-mevalonate -> (R)-5-phosphonatomevalonate(3-) + ADP + H+  (cytosol)
   Genes: (HMPREF1110_RS08980 or WP_000162721.1) or (WP_000164316.1 or HMPREF1110_RS07855)
   MetaNetX MNXR3507

4. Phosphomevalonate Kinase, Cytosol
   (R)-5-phosphonatomevalonate(3-) + ATP -> (R)-5-Diphosphomevalonate + ADP  (cytosol)
   Genes: WP_000562405.1 or HMPREF1110_RS08990
   MetaNetX MNXR69766

5. Diphosphomevalonate Decarboxylase, Cytosol
   (R)-5-Diphosphomevalonate + ATP -> ADP + CO2 + Isopentenyl diphosphate + phosphate  (cytosol)
   Genes: WP_000373472.1 or HMPREF1110_RS08985
   MetaNetX MNXR68753

6. Isopentenyl-Diphosphate D-Isomerase, EC 5.3.3.2
   Isopentenyl diphosphate <-> Dimethylallyl diphosphate  (cytosol)
   Genes: HMPREF1110_RS08995
   Rhea 23287; KEGG R01123; MetaNetX MNXR100796

7. Hydroxymethylglutaryl CoA synthase, EC 2.3.3.10
   CoA + H+ + Hydroxymethylglutaryl-CoA <-> Acetoacetyl-CoA + Acetyl-CoA + H2O  (cytosol)
   Genes: HMPREF1110_RS07880 or WP_000151951.1
   MetaNetX MNXR100660

Subsystem: Squalene and cholesterol synthesis